# Secondary Metabolites: Threonine Biosynthesis from Aspartate (SMP0449435)

Organism: Providencia stuartii ATCC 25827
Category: Metabolite Pathway / Metabolic
Propagated by homology from SMP0000992

## Summary
The biosynthesis of threonine starts with L-aspartic acid being phosphorylated by an ATP driven Aspartate kinase resulting in an a release of an ADP and an L-aspartyl-4-phosphate. This compound interacts with a hydrogen ion through an NADPH driven aspartate semialdehyde dehydrogenase resulting in the release of a phosphate, an NADP and a L-aspartate-semialdehyde.The latter compound interacts with a hydrogen ion through a NADPH driven aspartate kinase / homoserine dehydrogenase resulting in the release of an NADP and a L-homoserine. L-homoserine is phosphorylated through an ATP driven homoserine kinase resulting in the release of an ADP, a hydrogen ion and a O-phosphohomoserine. The latter compound then interacts with a water molecule threonine synthase resulting in the release of a phosphate and an L-threonine.